AGORA2 Bacillus mycoides BHP: genome-scale metabolic model of Bacillus mycoides BHP (version 2.01)
AGORA2 reconstructs the metabolism of human-associated microbes: drafts from KBase/ModelSEED refined with the DEMETER pipeline (Heinken et al. 2023, PMID 36658342).

The model has 1498 reactions, 1236 metabolites and 1077 genes. Metabolites by compartment: cytosol 1073, extracellular space 163.

Subsystems (reactions, genes):
- Glycerophospholipid metabolism: 188, 34
- Exchange/demand reaction: 176, 122
- Transport, extracellular: 173, 187
- Fatty acid synthesis: 127, 32
- Cell wall biosynthesis: 81, 48
- Nucleotide interconversion: 63, 45
- Valine, leucine, and isoleucine metabolism: 40, 38
- Arginine and proline metabolism: 35, 41
- Glycolysis/gluconeogenesis: 32, 36
- Methionine and cysteine metabolism: 29, 30
- Ubiquinone and other terpenoid-quinone biosynthesis: 25, 9
- Citric acid cycle: 25, 18
- Pyrimidine synthesis: 23, 19
- Starch and sucrose metabolism: 22, 9
- Folate metabolism: 21, 18
- Glycine, serine, alanine, and threonine metabolism: 20, 26
- Pentose phosphate pathway: 20, 17
- Reactions with no subsystem: 19, 52
- Pyruvate metabolism: 18, 26
- Peptide metabolism: 18, 7
- Tryptophan metabolism: 15, 18
- NAD metabolism: 15, 13
- Histidine metabolism: 15, 19
- Terpenoid backbone biosynthesis: 15, 9
- Butanoate metabolism: 12, 18
- Thiamine metabolism: 12, 14
- Vitamin B2 metabolism: 12, 12
- Phenylalanine metabolism: 12, 16
- Pyrimidine catabolism: 12, 7
- Purine synthesis: 11, 12
- Aminosugar metabolism: 11, 16
- Alanine and aspartate metabolism: 11, 22
- Glyoxylate and dicarboxylate metabolism: 10, 14
- Purine catabolism: 10, 17
- Vitamin B12 metabolism: 10, 3
- CoA synthesis: 10, 13
- Heme synthesis: 10, 13
- Propanoate metabolism: 9, 23
- Glutamate metabolism: 9, 12
- Fatty acid oxidation: 9, 9
- Lysine metabolism: 9, 6
- Urea cycle: 8, 10
- Tyrosine metabolism: 7, 13
- Vitamin B6 metabolism: 7, 6
- Biotin metabolism: 5, 8
- Fructose and mannose metabolism: 5, 4
- Unassigned: 5, 7
- Beta-alanine metabolism: 4, 4
- Nucleotide salvage pathway: 4, 5
- Glutathione metabolism: 4, 7
- Tetrahydrobiopterin metabolism: 4, 4
- Cholesterol metabolism: 4, 4
- Sulfur metabolism: 4, 7
- Galactose metabolism: 4, 9
- Plant polysaccharide degradation: 4, 1
- Inositol phosphate metabolism: 3, 2
- ROS detoxification: 3, 13
- Benzoate degradation: 2, 3
- Aminobenzoate degradation: 2, 3
- Pentose and glucuronate interconversions: 2, 3
- Nucleotide sugar metabolism: 2, 4
- tRNA Charging: 2, 2
- Lipopolysaccharide biosynthesis: 2, 2
- Ascorbate and aldarate metabolism: 2, 1
- Biosynthesis of siderophore group nonribosomal peptides: 2, 9
- Nitrogen metabolism: 2, 1
- Naphthalene degradation: 2, 3
- Others: 2, 2
- Carbon fixation pathways in prokaryotes: 1, 2
- Phosphonate and phosphinate metabolism: 1, 1
- Miscellaneous: 1, 1
- Squalene and cholesterol synthesis: 1, 1
- Aminophosphonate metabolism: 1, 1
- Oxidative phosphorylation: 1, 1
- Lipoate metabolism: 1, 1